phenylpropanoid biosynthesis in an organism or community that the file does not name
Subsystem of 376_genome (pavan-kumar-s/community_modelling), a genome-scale metabolic model of an organism or community that the file does not name. It holds 3 reactions and 2 genes.

reaction | equation | compartment | EC | gene rule | PMID
S-Adenosyl-L-methionine:caffeoyl-CoA 3-O-methyltransferase | S-Adenosyl-L-methionine + Caffeoyl-CoA <-> H+ + S-Adenosyl-homocysteine + Feruloyl-CoA | cytosol | 2.1.1.104 | NODE_1_30919_30299 | -
S-adenosyl-L-methionine:caffeoyl-CoA 3-O-methyltransferase | S-Adenosyl-L-methionine + 5-Hydroxyferuloyl-CoA <-> 2 H+ + S-Adenosyl-homocysteine + Sinapoyl-CoA | cytosol | 2.1.1.104 | NODE_1_30919_30299 | -
Ferulate:CoA ligase (AMP-forming) | ATP + CoA + Ferulate -> H+ + AMP + PPi + Feruloyl-CoA | cytosol | 6.2.1.34 | NODE_1_91993_89945 | -